Glyoxylate and dicarboxylate metabolism in Bacillus cereus (strain AH820) (part 2 of 10)
Subsystem of Path2Models BMID000000140499, a genome-scale metabolic model of Bacillus cereus (strain AH820). It holds 30 reactions and 5759 genes.
The model assigns no subsystems; reactions are grouped by the KEGG pathway of their KEGG reaction, so a group may be only a fragment of its pathway. Arrows are two-way because the pipeline did not curate directions.

(continued) or MetaCyc_GHSL_1396_MONOMER_699 or MetaCyc_GHSL_1396_MONOMER_700 or MetaCyc_GHSL_1396_MONOMER_701 or MetaCyc_GHSL_1396_MONOMER_702 or MetaCyc_GHSL_1396_MONOMER_703 or MetaCyc_GHSL_1396_MONOMER_704 or MetaCyc_GHSL_1396_MONOMER_705 or MetaCyc_GHSL_1396_MONOMER_706 or MetaCyc_GHSL_1396_MONOMER_707 or MetaCyc_GHSL_1396_MONOMER_708 or MetaCyc_GHSL_1396_MONOMER_709 or MetaCyc_GHSL_1396_MONOMER_710 or MetaCyc_GHSL_1396_MONOMER_711 or MetaCyc_GHSL_1396_MONOMER_712 or MetaCyc_GHSL_1396_MONOMER_713 or MetaCyc_GHSL_1396_MONOMER_714 or MetaCyc_GHSL_1396_MONOMER_715 or MetaCyc_GHSL_1396_MONOMER_716 or MetaCyc_GHSL_1396_MONOMER_717 or MetaCyc_GHSL_1396_MONOMER_718 or MetaCyc_GHSL_1396_MONOMER_719 or MetaCyc_GHSL_1396_MONOMER_720 or MetaCyc_GHSL_1396_MONOMER_721 or MetaCyc_GHSL_1396_MONOMER_722 or MetaCyc_GHSL_1396_MONOMER_723 or MetaCyc_GHSL_1396_MONOMER_724 or MetaCyc_GHSL_1396_MONOMER_725 or MetaCyc_GHSL_1396_MONOMER_726 or MetaCyc_GHSL_1396_MONOMER_727 or MetaCyc_GHSL_1396_MONOMER_728 or MetaCyc_GHSL_1396_MONOMER_729 or MetaCyc_GHSL_1396_MONOMER_730 or MetaCyc_GHSL_1396_MONOMER_731 or MetaCyc_GHSL_1396_MONOMER_732 or MetaCyc_GHSL_1396_MONOMER_733 or MetaCyc_GHSL_1396_MONOMER_734 or MetaCyc_GHSL_1396_MONOMER_735 or MetaCyc_GHSL_1396_MONOMER_736 or MetaCyc_GHSL_1396_MONOMER_737 or MetaCyc_GHSL_1396_MONOMER_738 or MetaCyc_GHSL_1396_MONOMER_739 or MetaCyc_GHSL_1396_MONOMER_740 or MetaCyc_GHSL_1396_MONOMER_741 or MetaCyc_GHSL_1396_MONOMER_742 or MetaCyc_GHSL_1396_MONOMER_743 or MetaCyc_GHSL_1396_MONOMER_744 or MetaCyc_GHSL_1396_MONOMER_745 or MetaCyc_GHSL_1396_MONOMER_746 or MetaCyc_GHSL_1396_MONOMER_747 or MetaCyc_GHSL_1396_MONOMER_748 or MetaCyc_GHSL_1396_MONOMER_749 or MetaCyc_GHSL_1396_MONOMER_750 or MetaCyc_GHSL_1396_MONOMER_751 or MetaCyc_GHSL_1396_MONOMER_752 or MetaCyc_GHSL_1396_MONOMER_753 or MetaCyc_GHSL_1396_MONOMER_754 or MetaCyc_GHSL_1396_MONOMER_755 or MetaCyc_GHSL_1396_MONOMER_756 or MetaCyc_GHSL_1396_MONOMER_757 or MetaCyc_GHSL_1396_MONOMER_758 or MetaCyc_GHSL_1396_MONOMER_759 or MetaCyc_GHSL_1396_MONOMER_760 or MetaCyc_GHSL_1396_MONOMER_761 or MetaCyc_GHSL_1396_MONOMER_762 or MetaCyc_GHSL_1396_MONOMER_763 or MetaCyc_GHSL_1396_MONOMER_764 or MetaCyc_GHSL_1396_MONOMER_765 or MetaCyc_GHSL_1396_MONOMER_766 or MetaCyc_GHSL_1396_MONOMER_767 or MetaCyc_GHSL_1396_MONOMER_768 or MetaCyc_GHSL_1396_MONOMER_769 or MetaCyc_GHSL_1396_MONOMER_770 or MetaCyc_GHSL_1396_MONOMER_771 or MetaCyc_GHSL_1396_MONOMER_772 or MetaCyc_GHSL_1396_MONOMER_773 or MetaCyc_GHSL_1396_MONOMER_774 or MetaCyc_GHSL_1396_MONOMER_775 or MetaCyc_GHSL_1396_MONOMER_776 or MetaCyc_GHSL_1396_MONOMER_777 or MetaCyc_GHSL_1396_MONOMER_778 or MetaCyc_GHSL_1396_MONOMER_779 or MetaCyc_GHSL_1396_MONOMER_780 or MetaCyc_GHSL_1396_MONOMER_781 or MetaCyc_GHSL_1396_MONOMER_782 or MetaCyc_GHSL_1396_MONOMER_783 or MetaCyc_GHSL_1396_MONOMER_784 or MetaCyc_GHSL_1396_MONOMER_785 or MetaCyc_GHSL_1396_MONOMER_786 or MetaCyc_GHSL_1396_MONOMER_787 or MetaCyc_GHSL_1396_MONOMER_788 or MetaCyc_GHSL_1396_MONOMER_789 or MetaCyc_GHSL_1396_MONOMER_790 or MetaCyc_GHSL_1396_MONOMER_791 or MetaCyc_GHSL_1396_MONOMER_792 or MetaCyc_GHSL_1396_MONOMER_793 or MetaCyc_GHSL_1396_MONOMER_794 or MetaCyc_GHSL_1396_MONOMER_795 or MetaCyc_GHSL_1396_MONOMER_796 or MetaCyc_GHSL_1396_MONOMER_797 or MetaCyc_GHSL_1396_MONOMER_798 or MetaCyc_GHSL_1396_MONOMER_799 or MetaCyc_GHSL_1396_MONOMER_800 or MetaCyc_GHSL_1396_MONOMER_801 or MetaCyc_GHSL_1396_MONOMER_802 or MetaCyc_GHSL_1396_MONOMER_803 or MetaCyc_GHSL_1396_MONOMER_804 or MetaCyc_GHSL_1396_MONOMER_805 or MetaCyc_GHSL_1396_MONOMER_806 or MetaCyc_GHSL_1396_MONOMER_807 or MetaCyc_GHSL_1396_MONOMER_808 or MetaCyc_GHSL_1396_MONOMER_809 or MetaCyc_GHSL_1396_MONOMER_810 or MetaCyc_GHSL_1396_MONOMER_811 or MetaCyc_GHSL_1396_MONOMER_812 or MetaCyc_GHSL_1396_MONOMER_813 or MetaCyc_GHSL_1396_MONOMER_814 or MetaCyc_GHSL_1396_MONOMER_815 or MetaCyc_GHSL_1396_MONOMER_816 or MetaCyc_GHSL_1396_MONOMER_817 or MetaCyc_GHSL_1396_MONOMER_818 or MetaCyc_GHSL_1396_MONOMER_819 or MetaCyc_GHSL_1396_MONOMER_820 or MetaCyc_GHSL_1396_MONOMER_821 or MetaCyc_GHSL_1396_MONOMER_822 or MetaCyc_GHSL_1396_MONOMER_823 or MetaCyc_GHSL_1396_MONOMER_824 or MetaCyc_GHSL_1396_MONOMER_825 or MetaCyc_GHSL_1396_MONOMER_826 or MetaCyc_GHSL_1396_MONOMER_827 or MetaCyc_GHSL_1396_MONOMER_828 or MetaCyc_GHSL_1396_MONOMER_829 or MetaCyc_GHSL_1396_MONOMER_830 or MetaCyc_GHSL_1396_MONOMER_831 or MetaCyc_GHSL_1396_MONOMER_832 or MetaCyc_GHSL_1396_MONOMER_833 or MetaCyc_GHSL_1396_MONOMER_834 or MetaCyc_GHSL_1396_MONOMER_835 or MetaCyc_GHSL_1396_MONOMER_836 or MetaCyc_GHSL_1396_MONOMER_837 or MetaCyc_GHSL_1396_MONOMER_838 or MetaCyc_GHSL_1396_MONOMER_839 or MetaCyc_GHSL_1396_MONOMER_840 or MetaCyc_GHSL_1396_MONOMER_841 or MetaCyc_GHSL_1396_MONOMER_842 or MetaCyc_GHSL_1396_MONOMER_843 or MetaCyc_GHSL_1396_MONOMER_844 or MetaCyc_GHSL_1396_MONOMER_845 or MetaCyc_GHSL_1396_MONOMER_846 or MetaCyc_GHSL_1396_MONOMER_847 or MetaCyc_GHSL_1396_MONOMER_848 or MetaCyc_GHSL_1396_MONOMER_849 or MetaCyc_GHSL_1396_MONOMER_850 or MetaCyc_GHSL_1396_MONOMER_851 or MetaCyc_GHSL_1396_MONOMER_852 or MetaCyc_GHSL_1396_MONOMER_853 or MetaCyc_GHSL_1396_MONOMER_854 or MetaCyc_GHSL_1396_MONOMER_855 or MetaCyc_GHSL_1396_MONOMER_856 or MetaCyc_GHSL_1396_MONOMER_857 or MetaCyc_GHSL_1396_MONOMER_858 or MetaCyc_GHSL_1396_MONOMER_859 or MetaCyc_GHSL_1396_MONOMER_860 or MetaCyc_GHSL_1396_MONOMER_861 or MetaCyc_GHSL_1396_MONOMER_862 or MetaCyc_GHSL_1396_MONOMER_863 or MetaCyc_GHSL_1396_MONOMER_864 or MetaCyc_GHSL_1396_MONOMER_865 or MetaCyc_GHSL_1396_MONOMER_866 or MetaCyc_GHSL_1396_MONOMER_867 or MetaCyc_GHSL_1396_MONOMER_868 or MetaCyc_GHSL_1396_MONOMER_869 or MetaCyc_GHSL_1396_MONOMER_870 or MetaCyc_GHSL_1396_MONOMER_871 or MetaCyc_GHSL_1396_MONOMER_872 or MetaCyc_GHSL_1396_MONOMER_873 or MetaCyc_GHSL_1396_MONOMER_874 or MetaCyc_GHSL_1396_MONOMER_875 or MetaCyc_GHSL_1396_MONOMER_876 or MetaCyc_GHSL_1396_MONOMER_877 or MetaCyc_GHSL_1396_MONOMER_878 or MetaCyc_GHSL_1396_MONOMER_879 or MetaCyc_GHSL_1396_MONOMER_880 or MetaCyc_GHSL_1396_MONOMER_881 or MetaCyc_GHSL_1396_MONOMER_882 or MetaCyc_GHSL_1396_MONOMER_883 or MetaCyc_GHSL_1396_MONOMER_884 or MetaCyc_GHSL_1396_MONOMER_885 or MetaCyc_GHSL_1396_MONOMER_886 or MetaCyc_GHSL_1396_MONOMER_887 or MetaCyc_GHSL_1396_MONOMER_888 or MetaCyc_GHSL_1396_MONOMER_889 or MetaCyc_GHSL_1396_MONOMER_890 or MetaCyc_GHSL_1396_MONOMER_891 or MetaCyc_GHSL_1396_MONOMER_892 or MetaCyc_GHSL_1396_MONOMER_893 or MetaCyc_GHSL_1396_MONOMER_894 or MetaCyc_GHSL_1396_MONOMER_895 or MetaCyc_GHSL_1396_MONOMER_896 or MetaCyc_GHSL_1396_MONOMER_897 or MetaCyc_GHSL_1396_MONOMER_898 or MetaCyc_GHSL_1396_MONOMER_899 or MetaCyc_GHSL_1396_MONOMER_900 or MetaCyc_GHSL_1396_MONOMER_901 or MetaCyc_GHSL_1396_MONOMER_902 or MetaCyc_GHSL_1396_MONOMER_903 or MetaCyc_GHSL_1396_MONOMER_904 or MetaCyc_GHSL_1396_MONOMER_905 or MetaCyc_GHSL_1396_MONOMER_906 or MetaCyc_GHSL_1396_MONOMER_907 or MetaCyc_GHSL_1396_MONOMER_908 or MetaCyc_GHSL_1396_MONOMER_909 or MetaCyc_GHSL_1396_MONOMER_910 or MetaCyc_GHSL_1396_MONOMER_911 or MetaCyc_GHSL_1396_MONOMER_912 or MetaCyc_GHSL_1396_MONOMER_913 or MetaCyc_GHSL_1396_MONOMER_914 or MetaCyc_GHSL_1396_MONOMER_915 or MetaCyc_GHSL_1396_MONOMER_916 or MetaCyc_GHSL_1396_MONOMER_917 or MetaCyc_GHSL_1396_MONOMER_918 or MetaCyc_GHSL_1396_MONOMER_919 or MetaCyc_GHSL_1396_MONOMER_920 or MetaCyc_GHSL_1396_MONOMER_921 or MetaCyc_GHSL_1396_MONOMER_922 or MetaCyc_GHSL_1396_MONOMER_923 or MetaCyc_GHSL_1396_MONOMER_924 or MetaCyc_GHSL_1396_MONOMER_925 or MetaCyc_GHSL_1396_MONOMER_926 or MetaCyc_GHSL_1396_MONOMER_927 or MetaCyc_GHSL_1396_MONOMER_928 or MetaCyc_GHSL_1396_MONOMER_929 or MetaCyc_GHSL_1396_MONOMER_930 or MetaCyc_GHSL_1396_MONOMER_931 or MetaCyc_GHSL_1396_MONOMER_932 or MetaCyc_GHSL_1396_MONOMER_933 or MetaCyc_GHSL_1396_MONOMER_934 or MetaCyc_GHSL_1396_MONOMER_935 or MetaCyc_GHSL_1396_MONOMER_936 or MetaCyc_GHSL_1396_MONOMER_937 or MetaCyc_GHSL_1396_MONOMER_938 or MetaCyc_GHSL_1396_MONOMER_939 or MetaCyc_GHSL_1396_MONOMER_940 or MetaCyc_GHSL_1396_MONOMER_941 or MetaCyc_GHSL_1396_MONOMER_942 or MetaCyc_GHSL_1396_MONOMER_943 or MetaCyc_GHSL_1396_MONOMER_944 or MetaCyc_GHSL_1396_MONOMER_945 or MetaCyc_GHSL_1396_MONOMER_946 or MetaCyc_GHSL_1396_MONOMER_947 or MetaCyc_GHSL_1396_MONOMER_948 or MetaCyc_GHSL_1396_MONOMER_949 or MetaCyc_GHSL_1396_MONOMER_950 or MetaCyc_GHSL_1396_MONOMER_951 or MetaCyc_GHSL_1396_MONOMER_952 or MetaCyc_GHSL_1396_MONOMER_953 or MetaCyc_GHSL_1396_MONOMER_954 or MetaCyc_GHSL_1396_MONOMER_955 or MetaCyc_GHSL_1396_MONOMER_956 or MetaCyc_GHSL_1396_MONOMER_957 or MetaCyc_GHSL_1396_MONOMER_958 or MetaCyc_GHSL_1396_MONOMER_959 or MetaCyc_GHSL_1396_MONOMER_960 or MetaCyc_GHSL_1396_MONOMER_961 or MetaCyc_GHSL_1396_MONOMER_962 or MetaCyc_GHSL_1396_MONOMER_963 or MetaCyc_GHSL_1396_MONOMER_964 or MetaCyc_GHSL_1396_MONOMER_965 or MetaCyc_GHSL_1396_MONOMER_966 or MetaCyc_GHSL_1396_MONOMER_967 or MetaCyc_GHSL_1396_MONOMER_968 or MetaCyc_GHSL_1396_MONOMER_969 or MetaCyc_GHSL_1396_MONOMER_970 or MetaCyc_GHSL_1396_MONOMER_971 or MetaCyc_GHSL_1396_MONOMER_972 or MetaCyc_GHSL_1396_MONOMER_973 or MetaCyc_GHSL_1396_MONOMER_974 or MetaCyc_GHSL_1396_MONOMER_975 or MetaCyc_GHSL_1396_MONOMER_976 or MetaCyc_GHSL_1396_MONOMER_977 or MetaCyc_GHSL_1396_MONOMER_978 or MetaCyc_GHSL_1396_MONOMER_979 or MetaCyc_GHSL_1396_MONOMER_980 or MetaCyc_GHSL_1396_MONOMER_981 or MetaCyc_GHSL_1396_MONOMER_982 or MetaCyc_GHSL_1396_MONOMER_983 or MetaCyc_GHSL_1396_MONOMER_984 or MetaCyc_GHSL_1396_MONOMER_985 or MetaCyc_GHSL_1396_MONOMER_986 or MetaCyc_GHSL_1396_MONOMER_987 or MetaCyc_GHSL_1396_MONOMER_988 or MetaCyc_GHSL_1396_MONOMER_989 or MetaCyc_GHSL_1396_MONOMER_990 or MetaCyc_GHSL_1396_MONOMER_991 or MetaCyc_GHSL_1396_MONOMER_992 or MetaCyc_GHSL_1396_MONOMER_993 or MetaCyc_GHSL_1396_MONOMER_994 or MetaCyc_GHSL_1396_MONOMER_995 or MetaCyc_GHSL_1396_MONOMER_996 or MetaCyc_GHSL_1396_MONOMER_997 or MetaCyc_GHSL_1396_MONOMER_998 or MetaCyc_GHSL_1396_MONOMER_999 or MetaCyc_GHSL_1396_MONOMER_1000 or MetaCyc_GHSL_1396_MONOMER_1001 or MetaCyc_GHSL_1396_MONOMER_1002 or MetaCyc_GHSL_1396_MONOMER_1003 or MetaCyc_GHSL_1396_MONOMER_1004 or MetaCyc_GHSL_1396_MONOMER_1005 or MetaCyc_GHSL_1396_MONOMER_1006 or MetaCyc_GHSL_1396_MONOMER_1007 or MetaCyc_GHSL_1396_MONOMER_1008 or MetaCyc_GHSL_1396_MONOMER_1009 or MetaCyc_GHSL_1396_MONOMER_1010 or MetaCyc_GHSL_1396_MONOMER_1011 or MetaCyc_GHSL_1396_MONOMER_1012 or MetaCyc_GHSL_1396_MONOMER_1013 or MetaCyc_GHSL_1396_MONOMER_1014 or MetaCyc_GHSL_1396_MONOMER_1015 or MetaCyc_GHSL_1396_MONOMER_1016 or MetaCyc_GHSL_1396_MONOMER_1017 or MetaCyc_GHSL_1396_MONOMER_1018 or MetaCyc_GHSL_1396_MONOMER_1019 or MetaCyc_GHSL_1396_MONOMER_1020 or MetaCyc_GHSL_1396_MONOMER_1021 or MetaCyc_GHSL_1396_MONOMER_1022 or MetaCyc_GHSL_1396_MONOMER_1023 or MetaCyc_GHSL_1396_MONOMER_1024 or MetaCyc_GHSL_1396_MONOMER_1025 or MetaCyc_GHSL_1396_MONOMER_1026 or MetaCyc_GHSL_1396_MONOMER_1027 or MetaCyc_GHSL_1396_MONOMER_1028 or MetaCyc_GHSL_1396_MONOMER_1029 or MetaCyc_GHSL_1396_MONOMER_1030 or MetaCyc_GHSL_1396_MONOMER_1031 or MetaCyc_GHSL_1396_MONOMER_1032 or MetaCyc_GHSL_1396_MONOMER_1033 or MetaCyc_GHSL_1396_MONOMER_1034 or MetaCyc_GHSL_1396_MONOMER_1035 or MetaCyc_GHSL_1396_MONOMER_1036 or MetaCyc_GHSL_1396_MONOMER_1037 or MetaCyc_GHSL_1396_MONOMER_1038 or MetaCyc_GHSL_1396_MONOMER_1039 or MetaCyc_GHSL_1396_MONOMER_1040 or MetaCyc_GHSL_1396_MONOMER_1041 or MetaCyc_GHSL_1396_MONOMER_1042 or MetaCyc_GHSL_1396_MONOMER_1043 or MetaCyc_GHSL_1396_MONOMER_1044 or MetaCyc_GHSL_1396_MONOMER_1045 or MetaCyc_GHSL_1396_MONOMER_1046 or MetaCyc_GHSL_1396_MONOMER_1047 or MetaCyc_GHSL_1396_MONOMER_1048 or MetaCyc_GHSL_1396_MONOMER_1049 or MetaCyc_GHSL_1396_MONOMER_1050 or MetaCyc_GHSL_1396_MONOMER_1051 or MetaCyc_GHSL_1396_MONOMER_1052 or MetaCyc_GHSL_1396_MONOMER_1053 or MetaCyc_GHSL_1396_MONOMER_1054 or MetaCyc_GHSL_1396_MONOMER_1055 or MetaCyc_GHSL_1396_MONOMER_1056 or MetaCyc_GHSL_1396_MONOMER_1057 or MetaCyc_GHSL_1396_MONOMER_1058 or MetaCyc_GHSL_1396_MONOMER_1059 or MetaCyc_GHSL_1396_MONOMER_1060 or MetaCyc_GHSL_1396_MONOMER_1061 or MetaCyc_GHSL_1396_MONOMER_1062 or MetaCyc_GHSL_1396_MONOMER_1063 or MetaCyc_GHSL_1396_MONOMER_1064 or MetaCyc_GHSL_1396_MONOMER_1065 or MetaCyc_GHSL_1396_MONOMER_1066 or MetaCyc_GHSL_1396_MONOMER_1067 or MetaCyc_GHSL_1396_MONOMER_1068 or MetaCyc_GHSL_1396_MONOMER_1069 or MetaCyc_GHSL_1396_MONOMER_1070 or MetaCyc_GHSL_1396_MONOMER_1071 or MetaCyc_GHSL_1396_MONOMER_1072 or MetaCyc_GHSL_1396_MONOMER_1073 or MetaCyc_GHSL_1396_MONOMER_1074 or MetaCyc_GHSL_1396_MONOMER_1075 or MetaCyc_GHSL_1396_MONOMER_1076 or MetaCyc_GHSL_1396_MONOMER_1077 or MetaCyc_GHSL_1396_MONOMER_1078 or MetaCyc_GHSL_1396_MONOMER_1079 or MetaCyc_GHSL_1396_MONOMER_1080 or MetaCyc_GHSL_1396_MONOMER_1081 or MetaCyc_GHSL_1396_MONOMER_1082 or MetaCyc_GHSL_1396_MONOMER_1083 or MetaCyc_GHSL_1396_MONOMER_1084 or MetaCyc_GHSL_1396_MONOMER_1085 or MetaCyc_GHSL_1396_MONOMER_1086 or MetaCyc_GHSL_1396_MONOMER_1087 or MetaCyc_GHSL_1396_MONOMER_1088 or MetaCyc_GHSL_1396_MONOMER_1089 or MetaCyc_GHSL_1396_MONOMER_1090 or MetaCyc_GHSL_1396_MONOMER_1091 or MetaCyc_GHSL_1396_MONOMER_1092 or MetaCyc_GHSL_1396_MONOMER_1093 or MetaCyc_GHSL_1396_MONOMER_1094 or MetaCyc_GHSL_1396_MONOMER_1095 or MetaCyc_GHSL_1396_MONOMER_1096 or MetaCyc_GHSL_1396_MONOMER_1097 or MetaCyc_GHSL_1396_MONOMER_1098 or MetaCyc_GHSL_1396_MONOMER_1099 or MetaCyc_GHSL_1396_MONOMER_1100 or MetaCyc_GHSL_1396_MONOMER_1101 or MetaCyc_GHSL_1396_MONOMER_1102 or MetaCyc_GHSL_1396_MONOMER_1103 or MetaCyc_GHSL_1396_MONOMER_1104 or MetaCyc_GHSL_1396_MONOMER_1105 or MetaCyc_GHSL_1396_MONOMER_1106 or MetaCyc_GHSL_1396_MONOMER_1107 or MetaCyc_GHSL_1396_MONOMER_1108 or MetaCyc_GHSL_1396_MONOMER_1109 or MetaCyc_GHSL_1396_MONOMER_1110 or MetaCyc_GHSL_1396_MONOMER_1111 or MetaCyc_GHSL_1396_MONOMER_1112 or MetaCyc_GHSL_1396_MONOMER_1113 or MetaCyc_GHSL_1396_MONOMER_1114 or MetaCyc_GHSL_1396_MONOMER_1115 or MetaCyc_GHSL_1396_MONOMER_1116 or MetaCyc_GHSL_1396_MONOMER_1117 or MetaCyc_GHSL_1396_MONOMER_1118 or MetaCyc_GHSL_1396_MONOMER_1119 or MetaCyc_GHSL_1396_MONOMER_1120 or MetaCyc_GHSL_1396_MONOMER_1121 or MetaCyc_GHSL_1396_MONOMER_1122 or MetaCyc_GHSL_1396_MONOMER_1123 or MetaCyc_GHSL_1396_MONOMER_1124 or MetaCyc_GHSL_1396_MONOMER_1125 or MetaCyc_GHSL_1396_MONOMER_1126 or MetaCyc_GHSL_1396_MONOMER_1127 or MetaCyc_GHSL_1396_MONOMER_1128 or MetaCyc_GHSL_1396_MONOMER_1129 or MetaCyc_GHSL_1396_MONOMER_1130 or MetaCyc_GHSL_1396_MONOMER_1131 or MetaCyc_GHSL_1396_MONOMER_1132 or MetaCyc_GHSL_1396_MONOMER_1133 or MetaCyc_GHSL_1396_MONOMER_1134 or MetaCyc_GHSL_1396_MONOMER_1135 or MetaCyc_GHSL_1396_MONOMER_1136 or MetaCyc_GHSL_1396_MONOMER_1137 or MetaCyc_GHSL_1396_MONOMER_1138 or MetaCyc_GHSL_1396_MONOMER_1139 or MetaCyc_GHSL_1396_MONOMER_1140 or MetaCyc_GHSL_1396_MONOMER_1141 or MetaCyc_GHSL_1396_MONOMER_1142 or MetaCyc_GHSL_1396_MONOMER_1143 or MetaCyc_GHSL_1396_MONOMER_1144 or MetaCyc_GHSL_1396_MONOMER_1145 or MetaCyc_GHSL_1396_MONOMER_1146 or MetaCyc_GHSL_1396_MONOMER_1147 or MetaCyc_GHSL_1396_MONOMER_1148 or MetaCyc_GHSL_1396_MONOMER_1149 or MetaCyc_GHSL_1396_MONOMER_1150 or MetaCyc_GHSL_1396_MONOMER_1151 or MetaCyc_GHSL_1396_MONOMER_1152 or MetaCyc_GHSL_1396_MONOMER_1153 or MetaCyc_GHSL_1396_MONOMER_1154 or MetaCyc_GHSL_1396_MONOMER_1155 or MetaCyc_GHSL_1396_MONOMER_1156 or MetaCyc_GHSL_1396_MONOMER_1157 or MetaCyc_GHSL_1396_MONOMER_1158 or MetaCyc_GHSL_1396_MONOMER_1159 or MetaCyc_GHSL_1396_MONOMER_1160 or MetaCyc_GHSL_1396_MONOMER_1161 or MetaCyc_GHSL_1396_MONOMER_1162 or MetaCyc_GHSL_1396_MONOMER_1163 or MetaCyc_GHSL_1396_MONOMER_1164 or MetaCyc_GHSL_1396_MONOMER_1165 or MetaCyc_GHSL_1396_MONOMER_1166 or MetaCyc_GHSL_1396_MONOMER_1167 or MetaCyc_GHSL_1396_MONOMER_1168 or MetaCyc_GHSL_1396_MONOMER_1169 or MetaCyc_GHSL_1396_MONOMER_1170 or MetaCyc_GHSL_1396_MONOMER_1171 or MetaCyc_GHSL_1396_MONOMER_1172 or MetaCyc_GHSL_1396_MONOMER_1173 or MetaCyc_GHSL_1396_MONOMER_1174 or MetaCyc_GHSL_1396_MONOMER_1175 or MetaCyc_GHSL_1396_MONOMER_1176 or MetaCyc_GHSL_1396_MONOMER_1177 or MetaCyc_GHSL_1396_MONOMER_1178 or MetaCyc_GHSL_1396_MONOMER_1179 or MetaCyc_GHSL_1396_MONOMER_1180 or MetaCyc_GHSL_1396_MONOMER_1181 or MetaCyc_GHSL_1396_MONOMER_1182 or MetaCyc_GHSL_1396_MONOMER_1183 or MetaCyc_GHSL_1396_MONOMER_1184 or MetaCyc_GHSL_1396_MONOMER_1185 or MetaCyc_GHSL_1396_MONOMER_1186 or MetaCyc_GHSL_1396_MONOMER_1187 or MetaCyc_GHSL_1396_MONOMER_1188 or MetaCyc_GHSL_1396_MONOMER_1189 or MetaCyc_GHSL_1396_MONOMER_1190 or MetaCyc_GHSL_1396_MONOMER_1191 or MetaCyc_GHSL_1396_MONOMER_1192 or MetaCyc_GHSL_1396_MONOMER_1193 or MetaCyc_GHSL_1396_MONOMER_1194 or MetaCyc_GHSL_1396_MONOMER_1195 or MetaCyc_GHSL_1396_MONOMER_1196 or MetaCyc_GHSL_1396_MONOMER_1197 or MetaCyc_GHSL_1396_MONOMER_1198 or MetaCyc_GHSL_1396_MONOMER_1199 or MetaCyc_GHSL_1396_MONOMER_1200 or MetaCyc_GHSL_1396_MONOMER_1201 or MetaCyc_GHSL_1396_MONOMER_1202 or MetaCyc_GHSL_1396_MONOMER_1203 or MetaCyc_GHSL_1396_MONOMER_1204 or MetaCyc_GHSL_1396_MONOMER_1205 or MetaCyc_GHSL_1396_MONOMER_1206 or MetaCyc_GHSL_1396_MONOMER_1207 or MetaCyc_GHSL_1396_MONOMER_1208 or MetaCyc_GHSL_1396_MONOMER_1209 or MetaCyc_GHSL_1396_MONOMER_1210 or MetaCyc_GHSL_1396_MONOMER_1211 or MetaCyc_GHSL_1396_MONOMER_1212 or MetaCyc_GHSL_1396_MONOMER_1213 or MetaCyc_GHSL_1396_MONOMER_1214 or MetaCyc_GHSL_1396_MONOMER_1215 or MetaCyc_GHSL_1396_MONOMER_1216 or MetaCyc_GHSL_1396_MONOMER_1217 or MetaCyc_GHSL_1396_MONOMER_1218 or MetaCyc_GHSL_1396_MONOMER_1219 or MetaCyc_GHSL_1396_MONOMER_1220 or MetaCyc_GHSL_1396_MONOMER_1221 or MetaCyc_GHSL_1396_MONOMER_1222 or MetaCyc_GHSL_1396_MONOMER_1223 or MetaCyc_GHSL_1396_MONOMER_1224 or MetaCyc_GHSL_1396_MONOMER_1225 or MetaCyc_GHSL_1396_MONOMER_1226 or MetaCyc_GHSL_1396_MONOMER_1227 or MetaCyc_GHSL_1396_MONOMER_1228 or MetaCyc_GHSL_1396_MONOMER_1229 or MetaCyc_GHSL_1396_MONOMER_1230 or MetaCyc_GHSL_1396_MONOMER_1231 or MetaCyc_GHSL_1396_MONOMER_1232 or MetaCyc_GHSL_1396_MONOMER_1233 or MetaCyc_GHSL_1396_MONOMER_1234 or MetaCyc_GHSL_1396_MONOMER_1235 or MetaCyc_GHSL_1396_MONOMER_1236 or MetaCyc_GHSL_1396_MONOMER_1237 or MetaCyc_GHSL_1396_MONOMER_1238 or MetaCyc_GHSL_1396_MONOMER_1239 or MetaCyc_GHSL_1396_MONOMER_1240 or MetaCyc_GHSL_1396_MONOMER_1241 or MetaCyc_GHSL_1396_MONOMER_1242 or MetaCyc_GHSL_1396_MONOMER_1243 or MetaCyc_GHSL_1396_MONOMER_1244 or MetaCyc_GHSL_1396_MONOMER_1245 or MetaCyc_GHSL_1396_MONOMER_1246 or MetaCyc_GHSL_1396_MONOMER_1247 or MetaCyc_GHSL_1396_MONOMER_1248 or MetaCyc_GHSL_1396_MONOMER_1249 or MetaCyc_GHSL_1396_MONOMER_1250 or MetaCyc_GHSL_1396_MONOMER_1251 or MetaCyc_GHSL_1396_MONOMER_1252 or MetaCyc_GHSL_1396_MONOMER_1253 or MetaCyc_GHSL_1396_MONOMER_1254 or MetaCyc_GHSL_1396_MONOMER_1255 or MetaCyc_GHSL_1396_MONOMER_1256 or MetaCyc_GHSL_1396_MONOMER_1257 or MetaCyc_GHSL_1396_MONOMER_1258 or MetaCyc_GHSL_1396_MONOMER_1259 or MetaCyc_GHSL_1396_MONOMER_1260 or MetaCyc_GHSL_1396_MONOMER_1261 or MetaCyc_GHSL_1396_MONOMER_1262 or MetaCyc_GHSL_1396_MONOMER_1263 or MetaCyc_GHSL_1396_MONOMER_1264 or MetaCyc_GHSL_1396_MONOMER_1265 or MetaCyc_GHSL_1396_MONOMER_1266 or MetaCyc_GHSL_1396_MONOMER_1267 or MetaCyc_GHSL_1396_MONOMER_1268 or MetaCyc_GHSL_1396_MONOMER_1269 or MetaCyc_GHSL_1396_MONOMER_1270 or MetaCyc_GHSL_1396_MONOMER_1271 or MetaCyc_GHSL_1396_MONOMER_1272 or MetaCyc_GHSL_1396_MONOMER_1273 or MetaCyc_GHSL_1396_MONOMER_1274 or MetaCyc_GHSL_1396_MONOMER_1275 or MetaCyc_GHSL_1396_MONOMER_1276 or MetaCyc_GHSL_1396_MONOMER_1277 or MetaCyc_GHSL_1396_MONOMER_1278 or MetaCyc_GHSL_1396_MONOMER_1279 or MetaCyc_GHSL_1396_MONOMER_1280 or MetaCyc_GHSL_1396_MONOMER_1281 or MetaCyc_GHSL_1396_MONOMER_1282 or MetaCyc_GHSL_1396_MONOMER_1283 or MetaCyc_GHSL_1396_MONOMER_1284 or MetaCyc_GHSL_1396_MONOMER_1285 or MetaCyc_GHSL_1396_MONOMER_1286 or MetaCyc_GHSL_1396_MONOMER_1287 or MetaCyc_GHSL_1396_MONOMER_1288 or MetaCyc_GHSL_1396_MONOMER_1289 or MetaCyc_GHSL_1396_MONOMER_1290 or MetaCyc_GHSL_1396_MONOMER_1291 or MetaCyc_GHSL_1396_MONOMER_1292 or MetaCyc_GHSL_1396_MONOMER_1293 or MetaCyc_GHSL_1396_MONOMER_1294